pairedModel_auto_kluy (LikeScience/finding-community-objective-functions): Transport (part 1 of 2)
Organism: an organism or community that the file does not name
306 reactions.
The model file names no subsystems; reactions are grouped by the subsystem or pathway that their identifiers have in BiGG, VMH, KEGG or MetaCyc, so a group may be only a fragment of its pathway.

1. Dipeptide transport via ABC system (met-ala) (auto_rxn05536)
   ATP [cytosol] + H2O [cytosol] + met-L-ala-L [extracellular] => ADP [cytosol] + H+ [cytosol] + met-L-ala-L [cytosol] + Phosphate [cytosol]

2. Dipeptide transport via ABC system (ala-leu) (auto_rxn05544)
   ATP [cytosol] + H2O [cytosol] + Ala-Leu [extracellular] => ADP [cytosol] + H+ [cytosol] + Phosphate [cytosol] + Ala-Leu [cytosol]

3. Deoxyribose transport via ABC system (auto_rxn05549)
   ATP [cytosol] + H2O [cytosol] + Thyminose [extracellular] => ADP [cytosol] + H+ [cytosol] + Phosphate [cytosol] + Thyminose [cytosol]

4. Gly-Cys ABC transporters (auto_rxn12848)
   ATP [cytosol] + H2O [cytosol] + Gly-Cys [extracellular] => ADP [cytosol] + Phosphate [cytosol] + Gly-Cys [cytosol]

5. L-methionine R-oxide transport via ABC system (auto_rxn05614)
   ATP [cytosol] + H2O [cytosol] + L-methionine R-oxide [extracellular] => ADP [cytosol] + H+ [cytosol] + Phosphate [cytosol] + L-methionine R-oxide [cytosol]

6. Vitamin ABC transport (auto_rxn05187)
   ATP [cytosol] + H2O [cytosol] + Vitamin B12 [extracellular] => ADP [cytosol] + H+ [cytosol] + Phosphate [cytosol] + Vitamin B12 [cytosol]

7. INSt2r (auto_rxn05316)
   H+ [extracellular] + Inosine [extracellular] <=> H+ [cytosol] + Inosine [cytosol]

8. methanesulfonate transport via ABC system (auto_rxn05621)
   ATP [cytosol] + H2O [cytosol] + methanesulfonate [extracellular] => ADP [cytosol] + H+ [cytosol] + Phosphate [cytosol] + methanesulfonate [cytosol]

9. Orthophosphate-ABC transport (auto_rxn05145)
   ATP [cytosol] + H2O [cytosol] + Phosphate [extracellular] => ADP [cytosol] + H+ [cytosol] + 2 Phosphate [cytosol]

10. Gly-Try ABC transporters (auto_rxn12851)
   ATP [cytosol] + H2O [cytosol] + Gly-Tyr [extracellular] => ADP [cytosol] + Phosphate [cytosol] + Gly-Tyr [cytosol]

11. Spermidine-ABC transport (auto_rxn05175)
   ATP [cytosol] + H2O [cytosol] + Spermidine [extracellular] => ADP [cytosol] + H+ [cytosol] + Phosphate [cytosol] + Spermidine [cytosol]

12. Galactitol transport via PEP:Pyr PTS (auto_rxn05567)
   Phosphoenolpyruvate [cytosol] + Dulcose [extracellular] <=> Pyruvate [cytosol] + Galactitol 1-phosphate [cytosol]

13. Glucose-phosphotransferase (PTS) system (auto_rxn05226)
   Phosphoenolpyruvate [cytosol] + D-Glucose [extracellular] <=> Pyruvate [cytosol] + D-glucose-6-phosphate [cytosol]

14. D-fructose transport via PEP:Pyr PTS (auto_rxn05560)
   Phosphoenolpyruvate [cytosol] + D-Fructose [extracellular] <=> Pyruvate [cytosol] + D-fructose-1-phosphate [cytosol]

15. salicin transport via PEP:Pyr PTS (auto_rxn05647)
   Phosphoenolpyruvate [cytosol] + Salicin [extracellular] <=> Pyruvate [cytosol] + Salicin-6P [cytosol]

16. mannitol transport via PEP:Pyr PTS (auto_rxn05617)
   Phosphoenolpyruvate [cytosol] + D-Mannitol [extracellular] <=> Pyruvate [cytosol] + D-mannitol-1-phosphate [cytosol]

17. D-sorbitol transport via PEP:Pyr PTS (auto_rxn10184)
   Phosphoenolpyruvate [cytosol] + Sorbitol [extracellular] <=> Pyruvate [cytosol] + Sorbitol 6-phosphate [cytosol]

18. D-glucosamine transport via PEP:Pyr PTS (auto_rxn05569)
   Phosphoenolpyruvate [cytosol] + GLUM [extracellular] <=> Pyruvate [cytosol] + D-Glucosamine phosphate [cytosol]

19. N-Acetyl-D-glucosamine transport via PEP:Pyr PTS (auto_rxn05485)
   Phosphoenolpyruvate [cytosol] + N-Acetyl-D-glucosamine [extracellular] <=> Pyruvate [cytosol] + N-Acetyl-D-glucosamine 6-phosphate [cytosol]

20. trehalose transport via PEP:Pyr PTS (auto_rxn02005)
   Phosphoenolpyruvate [cytosol] + TRHL [extracellular] <=> Pyruvate [cytosol] + Trehalose 6-phosphate [cytosol]

21. D-mannose transport via PEP:Pyr PTS (auto_rxn05610)
   Phosphoenolpyruvate [cytosol] + D-Mannose [extracellular] <=> Pyruvate [cytosol] + D-mannose-6-phosphate [cytosol]

22. sucrose transport via PEP:Pyr PTS (auto_rxn05655)
   Phosphoenolpyruvate [cytosol] + Sucrose [extracellular] <=> Pyruvate [cytosol] + 6-Phosphosucrose [cytosol]

23. maltose transport via PEP:Pyr PTS (auto_rxn05607)
   Phosphoenolpyruvate [cytosol] + Maltose [extracellular] <=> Pyruvate [cytosol] + maltose-6-phosphate [cytosol]

24. arbutin transport via PEP:Pyr PTS (auto_rxn05501)
   Phosphoenolpyruvate [cytosol] + Ursin [extracellular] <=> Pyruvate [cytosol] + Arbutin-6P [cytosol]

25. rxn05469 (auto_rxn05469)
   H+ [extracellular] + Pyruvate [extracellular] <=> H+ [cytosol] + Pyruvate [cytosol]

26. sulfoacetate transport via ABC system (auto_rxn05656)
   ATP [cytosol] + H2O [cytosol] + Sulfoacetate [extracellular] => ADP [cytosol] + H+ [cytosol] + Phosphate [cytosol] + Sulfoacetate [cytosol]

27. D-serine transport in/out via proton symport (auto_rxn05649)
   H+ [extracellular] + D-Serine [extracellular] <=> H+ [cytosol] + D-Serine [cytosol]

28. L-lysine reversible transport via proton symport (auto_rxn09674)
   H+ [extracellular] + L-Lysine [extracellular] <=> H+ [cytosol] + L-Lysine [cytosol]

29. Dipeptide transport via ABC system (cgly) (auto_rxn05539)
   ATP [cytosol] + H2O [cytosol] + Cys-Gly [extracellular] => ADP [cytosol] + H+ [cytosol] + Phosphate [cytosol] + Cys-Gly [cytosol]

30. Protein biosynthesis (auto_rxn13782)
   Protein biosynthesis [extracellular] => Protein biosynthesis [cytosol]

31. Dipeptide transport via ABC system (ala-glu) (auto_rxn05541)
   ATP [cytosol] + H2O [cytosol] + ala-L-glu-L [extracellular] => ADP [cytosol] + H+ [cytosol] + Phosphate [cytosol] + ala-L-glu-L [cytosol]

32. L-Methionine ABC transport (auto_rxn05219)
   ATP [cytosol] + H2O [cytosol] + L-Methionine [extracellular] => ADP [cytosol] + H+ [cytosol] + L-Methionine [cytosol] + Phosphate [cytosol]

33. MetTrans (auto_MetTrans)
   H+ [extracellular] + L-Methionine [extracellular] <=> H+ [cytosol] + L-Methionine [cytosol]

34. Nitrate-ABC transport (auto_rxn05171)
   ATP [cytosol] + H2O [cytosol] + Nitrate [extracellular] => ADP [cytosol] + H+ [cytosol] + Phosphate [cytosol] + Nitrate [cytosol]

35. Nitrate reductase (Menaquinol-8) (auto_rxn10121)
   2 H+ [cytosol] + Menaquinol 8 [cytosol] + Nitrate [cytosol] <=> H2O [cytosol] + Menaquinone 8 [cytosol] + 2 H+ [extracellular] + Nitrite [cytosol]

36. nitrite transport in via proton symport (auto_rxn05625)
   H+ [extracellular] + Nitrite [extracellular] <=> H+ [cytosol] + Nitrite [cytosol]

37. nitrate transport in via proton symport (auto_rxn05627)
   H+ [extracellular] + Nitrate [extracellular] <=> H+ [cytosol] + Nitrate [cytosol]

38. Nitrate reductase (Ubiquinol-8) (auto_rxn10120)
   2 H+ [cytosol] + Nitrate [cytosol] + Ubiquinol-8 [cytosol] => H2O [cytosol] + 2 H+ [extracellular] + Nitrite [cytosol] + Ubiquinone-8 [cytosol]

39. Xanthine ion-coupled transport (auto_rxn05202)
   H+ [extracellular] + XAN [extracellular] <=> H+ [cytosol] + XAN [cytosol]

40. Dipeptide transport via ABC system (gly-asp) (auto_rxn05537)
   ATP [cytosol] + H2O [cytosol] + gly-asp-L [extracellular] => ADP [cytosol] + H+ [cytosol] + Phosphate [cytosol] + gly-asp-L [cytosol]

41. hexanesulfonate transport via ABC system (auto_rxn05585)
   ATP [cytosol] + H2O [cytosol] + hexanesulfonate [extracellular] => ADP [cytosol] + H+ [cytosol] + Phosphate [cytosol] + hexanesulfonate [cytosol]

42. Na+/malate symporter (auto_rxn05207)
   Na+ [extracellular] + L-Malate [extracellular] => Na+ [cytosol] + L-Malate [cytosol] Closed in the default model.

43. L-malate transport in via proton symport (auto_rxn05605)
   H+ [extracellular] + L-Malate [extracellular] <=> H+ [cytosol] + L-Malate [cytosol]

44. inositol transport in via proton symport (auto_rxn05593)
   H+ [extracellular] + L-Inositol [extracellular] <=> H+ [cytosol] + L-Inositol [cytosol]

45. deoxyinosine transport in via proton symport (auto_rxn09687)
   H+ [extracellular] + Deoxyinosine [extracellular] <=> H+ [cytosol] + Deoxyinosine [cytosol]

46. glycine transport in/out via proton symport (auto_rxn05582)
   H+ [extracellular] + Glycine [extracellular] <=> Glycine [cytosol] + H+ [cytosol]

47. DADNt2 (auto_rxn05317)
   H+ [extracellular] + Deoxyadenosine [extracellular] <=> H+ [cytosol] + Deoxyadenosine [cytosol]

48. D-galactonate transport via proton symport, reversible (auto_rxn10160)
   H+ [extracellular] + D-Galactonate [extracellular] <=> H+ [cytosol] + D-Galactonate [cytosol]

49. Dipeptide transport via ABC system (ala-his) (auto_rxn05543)
   ATP [cytosol] + H2O [cytosol] + Ala-His [extracellular] => ADP [cytosol] + H+ [cytosol] + Phosphate [cytosol] + Ala-His [cytosol]

50. Gly-Leu ABC transporters (auto_rxn12849)
   ATP [cytosol] + H2O [cytosol] + Gly-Leu [extracellular] => ADP [cytosol] + Phosphate [cytosol] + Gly-Leu [cytosol]

51. Na+:proline symport (auto_rxn05221)
   Na+ [extracellular] + L-Proline [extracellular] => Na+ [cytosol] + L-Proline [cytosol]

52. ProTrans (auto_ProTrans)
   H+ [extracellular] + L-Proline [extracellular] <=> H+ [cytosol] + L-Proline [cytosol]

53. ARGt2 (auto_rxn05303)
   H+ [extracellular] + L-Arginine [extracellular] => H+ [cytosol] + L-Arginine [cytosol] Closed in the default model.

54. rxn08153 (auto_rxn08153)
   Ornithine [cytosol] + L-Arginine [extracellular] <=> L-Arginine [cytosol] + Ornithine [extracellular]

55. Dipeptide transport via ABC system (ala-asp) (auto_rxn05533)
   ATP [cytosol] + H2O [cytosol] + ala-L-asp-L [extracellular] => ADP [cytosol] + H+ [cytosol] + Phosphate [cytosol] + ala-L-asp-L [cytosol]

56. chromate transport out via proton antiport (auto_rxn05526)
   H+ [extracellular] + chromate [cytosol] <=> H+ [cytosol] + chromate [extracellular]

57. maltohexaose transport via ABC system (auto_rxn10174)
   ATP [cytosol] + H2O [cytosol] + Maltohexaose [extracellular] => ADP [cytosol] + H+ [cytosol] + Phosphate [cytosol] + Maltohexaose [cytosol]

58. glycerol transport in/out via diffusion reversible (auto_rxn05581)
   Glycerol [cytosol] <=> Glycerol [extracellular]

59. PIt6 (auto_PIt)
   H+ [extracellular] + Phosphate [extracellular] <=> H+ [cytosol] + Phosphate [cytosol]

60. D-xylose transport in via proton symport (auto_rxn05671)
   H+ [extracellular] + Xylose [extracellular] <=> H+ [cytosol] + Xylose [cytosol]

61. Taurine-ABC transport (auto_rxn05172)
   ATP [cytosol] + H2O [cytosol] + Taurine [extracellular] => ADP [cytosol] + H+ [cytosol] + Phosphate [cytosol] + Taurine [cytosol]

62. D-gluconate transport via proton symport (auto_rxn05571)
   H+ [extracellular] + GLCN [extracellular] <=> H+ [cytosol] + GLCN [cytosol]

63. Dipeptide transport via ABC system (ala-gln) (auto_rxn05540)
   ATP [cytosol] + H2O [cytosol] + Ala-Gln [extracellular] => ADP [cytosol] + H+ [cytosol] + Phosphate [cytosol] + Ala-Gln [cytosol]

64. L-valine transport in via proton symport (auto_rxn05669)
   H+ [extracellular] + L-Valine [extracellular] <=> H+ [cytosol] + L-Valine [cytosol]

65. Ammonia transport via diffusion (auto_NH3t)
   NH3 [extracellular] <=> NH3 [cytosol]

66. Hypoxanthine ion-coupled transport (auto_rxn05201)
   H+ [extracellular] + HYXN [extracellular] <=> H+ [cytosol] + HYXN [cytosol]

67. ATP synthase (four protons for one ATP) (auto_ATPS4r)
   ADP [cytosol] + Phosphate [cytosol] + 4 H+ [extracellular] => ATP [cytosol] + 3 H+ [cytosol] + H2O [cytosol]

68. SERt2 (auto_rxn05307)
   H+ [extracellular] + L-Serine [extracellular] <=> H+ [cytosol] + L-Serine [cytosol]

69. Potassium ABC transporter (auto_Kabc)
   ATP [cytosol] + H2O [cytosol] + K+ [extracellular] => ADP [cytosol] + H+ [cytosol] + Phosphate [cytosol] + K+ [cytosol]

70. iron (II) transport via ABC system (auto_rxn05555)
   ATP [cytosol] + H2O [cytosol] + Fe2+ [extracellular] => ADP [cytosol] + H+ [cytosol] + Phosphate [cytosol] + Fe2+ [cytosol]

71. Cytidine ion-coupled transport (auto_rxn05198)
   H+ [extracellular] + Cytidine [extracellular] <=> H+ [cytosol] + Cytidine [cytosol]

72. deoxyguanosine transport in via proton symport (auto_rxn09688)
   H+ [extracellular] + Deoxyguanosine [extracellular] <=> H+ [cytosol] + Deoxyguanosine [cytosol]

73. Isethionate transport via ABC system (auto_rxn05594)
   ATP [cytosol] + H2O [cytosol] + Isethionate [extracellular] => ADP [cytosol] + H+ [cytosol] + Phosphate [cytosol] + Isethionate [cytosol]

74. 2-oxoglutarate transport in via proton symport (auto_AKGt)
   H+ [extracellular] + 2-Oxoglutarate [extracellular] <=> H+ [cytosol] + 2-Oxoglutarate [cytosol]

75. chlorideion transport out via diffusion (auto_rxn10473)
   Cl [extracellular] <=> Cl [cytosol]

76. Biotin ABC transporter (auto_rxn05223)
   ATP [cytosol] + H2O [cytosol] + BIOT [extracellular] => ADP [cytosol] + H+ [cytosol] + Phosphate [cytosol] + BIOT [cytosol]

77. Dipeptide transport via ABC system (gly-glu) (auto_rxn05534)
   ATP [cytosol] + H2O [cytosol] + gly-glu-L [extracellular] => ADP [cytosol] + H+ [cytosol] + Phosphate [cytosol] + gly-glu-L [cytosol]

78. manganese transport in via proton symport (auto_rxn05618)
   H+ [extracellular] + Mn2+ [extracellular] => H+ [cytosol] + Mn2+ [cytosol]

79. molybdate transport via ABC system (auto_rxn05619)
   ATP [cytosol] + H2O [cytosol] + Molybdate [extracellular] => ADP [cytosol] + H+ [cytosol] + Phosphate [cytosol] + Molybdate [cytosol]

80. rxnmolyb (auto_rxnmolyb)
   ATP [cytosol] + H2O [cytosol] + Molybdate [extracellular] <=> ADP [cytosol] + H+ [cytosol] + Phosphate [cytosol] + Molybdate [cytosol]

81. glucuronate transport in via proton symport (auto_rxn05574)
   H+ [extracellular] + Glucuronate [extracellular] <=> H+ [cytosol] + Glucuronate [cytosol]

82. Zinc-ABC transport (auto_rxn05150)
   ATP [cytosol] + H2O [cytosol] + Zn2+ [extracellular] => ADP [cytosol] + H+ [cytosol] + Phosphate [cytosol] + Zn2+ [cytosol]

83. Uridine ion-coupled transport (auto_rxn05199)
   H+ [extracellular] + Uridine [extracellular] <=> H+ [cytosol] + Uridine [cytosol]

84. melibiose transport in via symport (auto_rxn05612)
   H+ [extracellular] + Melibiose [extracellular] <=> H+ [cytosol] + Melibiose [cytosol]

85. phosphate ABC transporter permease protein (auto_rxn11268)
   PPi [cytosol] + H+ [cytosol] => H+ [extracellular] + PPi [extracellular]

86. Thymidine ion-coupled transport (auto_rxn05200)
   H+ [extracellular] + Thymidine [extracellular] <=> H+ [cytosol] + Thymidine [cytosol]

87. Potassium uptake (auto_rxn05206)
   K+ [extracellular] <=> K+ [cytosol]

88. ethanesulfonate transport via ABC system (auto_rxn05552)
   ATP [cytosol] + H2O [cytosol] + ethanesulfonate [extracellular] => ADP [cytosol] + H+ [cytosol] + Phosphate [cytosol] + ethanesulfonate [cytosol]

89. Dipeptide transport via ABC system (gly-gln) (auto_rxn05547)
   ATP [cytosol] + H2O [cytosol] + Gly-Gln [extracellular] => ADP [cytosol] + H+ [cytosol] + Phosphate [cytosol] + Gly-Gln [cytosol]

90. Branched chain amino acid:H+ symporter (Isoleucine) (auto_rxn05244)
   H+ [extracellular] + L-Isoleucine [extracellular] <=> H+ [cytosol] + L-Isoleucine [cytosol]

91. Dipeptide transport via ABC system (gly-asn) (auto_rxn05546)
   ATP [cytosol] + H2O [cytosol] + gly-asn-L [extracellular] => ADP [cytosol] + H+ [cytosol] + Phosphate [cytosol] + gly-asn-L [cytosol]

92. cadmium transport out via ABC system (auto_rxn05516)
   ATP [cytosol] + H2O [cytosol] + Cd2+ [cytosol] => ADP [cytosol] + H+ [cytosol] + Phosphate [cytosol] + Cd2+ [extracellular]

93. Maltotriose transport via ABC system (auto_rxn05608)
   ATP [cytosol] + H2O [cytosol] + Amylotriose [extracellular] => ADP [cytosol] + H+ [cytosol] + Phosphate [cytosol] + Amylotriose [cytosol]

94. cytosine transport in via proton symport (auto_rxn05527)
   H+ [extracellular] + Cytosine [extracellular] <=> H+ [cytosol] + Cytosine [cytosol]

95. L-methionine S-oxide transport via ABC system (auto_rxn05613)
   ATP [cytosol] + H2O [cytosol] + L-Methionine S-oxide [extracellular] => ADP [cytosol] + H+ [cytosol] + Phosphate [cytosol] + L-Methionine S-oxide [cytosol]

96. cysteate transport via ABC system (auto_rxn05599)
   ATP [cytosol] + H2O [cytosol] + L-Cysteate [extracellular] => ADP [cytosol] + H+ [cytosol] + Phosphate [cytosol] + L-Cysteate [cytosol]

97. Mercury (Hg+2) ABC transporter (auto_rxn10343)
   ATP [cytosol] + H2O [cytosol] + Hg2+ [cytosol] => ADP [cytosol] + H+ [cytosol] + Phosphate [cytosol] + Hg2+ [extracellular]

98. butanesulfonate transport via ABC system (auto_rxn05512)
   ATP [cytosol] + H2O [cytosol] + butanesulfonate [extracellular] => ADP [cytosol] + H+ [cytosol] + Phosphate [cytosol] + butanesulfonate [cytosol]

99. sulfate transport in via proton symport (auto_rxn05651)
   H+ [extracellular] + Sulfate [extracellular] <=> H+ [cytosol] + Sulfate [cytosol]

100. galacturonate transport in via proton symport (auto_rxn05673)
   H+ [extracellular] + D-Galacturonate [extracellular] <=> H+ [cytosol] + D-Galacturonate [cytosol]

101. L-lactate reversible transport via proton symport (auto_LACt2r)
   H+ [extracellular] + L-Lactate [extracellular] <=> H+ [cytosol] + L-Lactate [cytosol]

102. Dipeptide transport via ABC system (ala-gly) (auto_rxn05542)
   ATP [cytosol] + H2O [cytosol] + L-alanylglycine [extracellular] => ADP [cytosol] + H+ [cytosol] + Phosphate [cytosol] + L-alanylglycine [cytosol]

103. MOPS transport via ABC system (auto_rxn05620)
   ATP [cytosol] + H2O [cytosol] + MOPS [extracellular] => ADP [cytosol] + H+ [cytosol] + Phosphate [cytosol] + MOPS [cytosol]

104. deoxyuridine transport in via proton symport (auto_rxn09685)
   H+ [extracellular] + Deoxyuridine [extracellular] <=> H+ [cytosol] + Deoxyuridine [cytosol]

105. D-Galactose ABC transport (auto_rxn05162)
   ATP [cytosol] + H2O [cytosol] + Galactose [extracellular] => ADP [cytosol] + H+ [cytosol] + Phosphate [cytosol] + Galactose [cytosol]

106. Cob(1)alamin transport via ABC system (auto_rxn10147)
   ATP [cytosol] + H2O [cytosol] + Cbl [extracellular] => ADP [cytosol] + H+ [cytosol] + Phosphate [cytosol] + Cbl [cytosol]

107. Thiamine transport in via proton symport (auto_rxn09657)
   H+ [extracellular] + Thiamin [extracellular] => H+ [cytosol] + Thiamin [cytosol]

108. L-tryptophan transport in via proton symport (auto_rxn05663)
   H+ [extracellular] + L-Tryptophan [extracellular] <=> H+ [cytosol] + L-Tryptophan [cytosol]

109. Proton sodium antiport (auto_rxn05209)
   H+ [cytosol] + Na+ [extracellular] <=> Na+ [cytosol] + H+ [extracellular]

110. Dipeptide transport via ABC system (gly-met) (auto_rxn05535)
   ATP [cytosol] + H2O [cytosol] + Gly-Met [extracellular] => ADP [cytosol] + H+ [cytosol] + Phosphate [cytosol] + Gly-Met [cytosol]

111. Uracil ion-coupled transport (auto_rxn05197)
   H+ [extracellular] + Uracil [extracellular] <=> H+ [cytosol] + Uracil [cytosol]

112. Lead (Pb+2) ABC transporter (auto_rxn10344)
   ATP [cytosol] + H2O [cytosol] + Pb [cytosol] => ADP [cytosol] + H+ [cytosol] + Phosphate [cytosol] + Pb [extracellular]

113. ADNt2r (auto_rxn05318)
   H+ [extracellular] + Adenosine [extracellular] <=> H+ [cytosol] + Adenosine [cytosol]

114. cobalt transport in/out via permease (no H+) (auto_rxn10474)
   Co2+ [cytosol] <=> Co2+ [extracellular]

115. D-alanine transport in via proton symport (auto_rxn05494)
   H+ [extracellular] + D-Alanine [extracellular] <=> H+ [cytosol] + D-Alanine [cytosol]

116. Maltose-ABC transport (auto_rxn05170)
   ATP [cytosol] + H2O [cytosol] + Maltose [extracellular] => ADP [cytosol] + H+ [cytosol] + Phosphate [cytosol] + Maltose [cytosol]

117. Gly-Phe ABC transporters (auto_rxn12850)
   ATP [cytosol] + H2O [cytosol] + Gly-Phe [extracellular] => ADP [cytosol] + Phosphate [cytosol] + Gly-Phe [cytosol]

118. Urea transport via facilitate diffusion (auto_rxn05667)
   Urea [extracellular] <=> Urea [cytosol]

119. Putrescine-ABC transport (auto_rxn05163)
   ATP [cytosol] + H2O [cytosol] + Putrescine [extracellular] => ADP [cytosol] + H+ [cytosol] + Phosphate [cytosol] + Putrescine [cytosol]

120. Cobalamin uptake in via ABC transport (auto_rxn05515)
   ATP [cytosol] + H2O [cytosol] + Vitamin B12r [extracellular] => ADP [cytosol] + H+ [cytosol] + Phosphate [cytosol] + Vitamin B12r [cytosol]

121. Dipeptide transport via ABC system (ala-thr) (auto_rxn05545)
   ATP [cytosol] + H2O [cytosol] + ala-L-Thr-L [extracellular] => ADP [cytosol] + H+ [cytosol] + ala-L-Thr-L [cytosol] + Phosphate [cytosol]

122. D-Methionine-ABC transport (auto_rxn05183)
   ATP [cytosol] + H2O [cytosol] + D-Methionine [extracellular] => ADP [cytosol] + H+ [cytosol] + Phosphate [cytosol] + D-Methionine [cytosol]

123. Dipeptide transport via ABC system (gly-pro-L) (auto_rxn05538)
   ATP [cytosol] + H2O [cytosol] + gly-pro-L [extracellular] => ADP [cytosol] + H+ [cytosol] + Phosphate [cytosol] + gly-pro-L [cytosol]

124. allantoin transport in via proton symport (auto_rxn05682)
   H+ [extracellular] + Allantoin [extracellular] <=> H+ [cytosol] + Allantoin [cytosol]

125. riboflavin transport in/out via proton symport (auto_rxn05645)
   H+ [extracellular] + Riboflavin [extracellular] <=> H+ [cytosol] + Riboflavin [cytosol]

126. Branched chain amino acid:H+ symporter (Leucine) (auto_rxn05243)
   H+ [extracellular] + L-Leucine [extracellular] <=> H+ [cytosol] + L-Leucine [cytosol]

127. Deoxycytidine ion-coupled transport (auto_rxn05205)
   H+ [extracellular] + Deoxycytidine [extracellular] <=> H+ [cytosol] + Deoxycytidine [cytosol]

128. Fe3+-ABC transport (auto_rxn05195)
   ATP [cytosol] + H2O [cytosol] + fe3 [extracellular] => ADP [cytosol] + H+ [cytosol] + Phosphate [cytosol] + fe3 [cytosol]

129. H2Ot5 (auto_H2Ot)
   H2O [extracellular] <=> H2O [cytosol]

130. CO2 transport via diffusion (auto_CO2t)
   CO2 [extracellular] => CO2 [cytosol]

131. transport of 4-hydroxybenzyl alcohol [extraorganism-cytosol](passive) (auto_rxn12376)
   4-Hydroxy-benzylalcohol [cytosol] => 4-Hydroxy-benzylalcohol [extracellular]

132. calcium transport in/out via proton antiporter (auto_rxn05514)
   H+ [cytosol] + Ca2+ [extracellular] => H+ [extracellular] + Ca2+ [cytosol]

133. Glycoaldehydye reversible transport (auto_rxn09680)
   Glycolaldehyde [cytosol] => Glycolaldehyde [extracellular]

134. formate transport in via proton symport (auto_rxn05559_c0)
   H+ [extracellular] + Formate [extracellular] <=> H+ [cytosol] + Formate [cytosol]

135. formate dehydrogenase (quinone-8: 2 protons) (auto_rxn10114)
   3 H+ [cytosol] + Formate [cytosol] + Ubiquinone-8 [cytosol] => CO2 [cytosol] + 2 H+ [extracellular] + Ubiquinol-8 [cytosol] Closed in the default model.

136. CO transporter (auto_COt)
   Carbon monoxide [extracellular] <=> Carbon monoxide [cytosol]

137. Hydrogen transport (auto_H2t)
   H2 [extracellular] <=> H2 [cytosol]

138. ethanol transport (auto_ETOHt)
   Ethanol [cytosol] => Ethanol [extracellular]

139. Rnf complex (auto_RNF)
   3 H+ [cytosol] + NAD [cytosol] + Reducedferredoxin [cytosol] <=> NADH [cytosol] + 2 H+ [extracellular] + Oxidizedferredoxin [cytosol]

140. acetate transport (auto_ACtr)
   Acetate [cytosol] + H+ [cytosol] <=> H+ [extracellular] + Acetate [extracellular]

141. Fructose transport via PEP:Pyr PTS (f6p generating) (auto_rxn10175)
   Phosphoenolpyruvate [cytosol] + D-Fructose [extracellular] => Pyruvate [cytosol] + D-fructose-6-phosphate [cytosol] Closed in the default model.

142. succinate transporter in/out via proton symport (auto_SUCCt2_2)
   H+ [extracellular] + Succinate [extracellular] <=> H+ [cytosol] + Succinate [cytosol]

143. transport of 2,3-butanediol [extraorganism-cytosol](passive) (auto_BDOHt)
   2,3-Butanediol [cytosol] <=> BDOH [extracellular]

144. sulfate transport exchange via proton symport (auto_rxn10604)
   H+ [extracellular] + Sulfite [extracellular] <=> H+ [cytosol] + Sulfite [cytosol]

145. Hydrogen-sulfide:ferredoxin oxidoreductase with PMF (auto_leq000003)
   Sulfite [cytosol] + 7 H+ [extracellular] + 3 Reducedferredoxin [cytosol] => 3 H2O [cytosol] + H2S [cytosol] + 3 Oxidizedferredoxin [cytosol]

146. Rhamnose utilization (auto_cpd00396)
   L-Rhamnose [cytosol] <=> L-Rhamnose [extracellular]

147. Arabinose PTS (auto_cpd00224)
   H+ [extracellular] + L-Arabinose [cytosol] <=> H+ [cytosol] + L-Arabinose [extracellular]

148. 4-aminobutanal transport (auto_cpd00434)
   4-Aminobutanal [cytosol] <=> 4-Aminobutanal [extracellular]

149. D lactate transport (auto_RlacTrans)
   D-Lactate [cytosol] <=> D-Lactate [extracellular]

150. CitTrans (auto_CitTrans)
   H+ [extracellular] + Citrulline [extracellular] <=> H+ [cytosol] + Citrulline [cytosol]

151. ArgABC (auto_ArgABC)
   ATP [cytosol] + H2O [cytosol] + L-Arginine [extracellular] => ADP [cytosol] + H+ [cytosol] + L-Arginine [cytosol] + Phosphate [cytosol]

152. GluABC (auto_GluABC)
   ATP [cytosol] + H2O [cytosol] + L-Glutamate [extracellular] => ADP [cytosol] + H+ [cytosol] + Phosphate [cytosol] + L-Glutamate [cytosol]